Organism: Bos taurus
Category: Metabolic

## Summary
A triglyceride (TG, triacylglycerol, TAG, or triacylglyceride) is an ester derived from glycerol and three fatty acids. Triglycerides are the main constituents of body fat in humans and other animals, as well as vegetable fat. They are also present in the blood to enable the bidirectional transference of adipose fat and blood glucose from the liver, and are a major component of human skin oils (Wikipedia). De novo biosynthesis of triglycerides is also known as the phosphatidic acid pathway, and it is mainly associated with the liver and adipose tissue. All membrane-localized enzymes are coloured dark green in the image. First, dihydroxyacetone phosphate (or glycerone phosphate) from glycolysis is used by the cytosolic enzyme glycerol-3-phosphate dehydrogenase [NAD(+)] to synthesize sn-glycerol 3-phosphate. Second, the mitochondrial outer membrane enzyme glycerol-3-phosphate acyltransferase esterifies an acyl-group to the sn-1 position of sn-glycerol 3-phosphate to form 1-acyl-sn-glycerol 3-phosphate (lysophosphatidic acid or LPA). The next three steps are localized to the endoplasmic reticulum membrane. The enzyme 1-acyl-sn-glycerol-3-phosphate acyltransferase converts LPA into phosphatidic acid (1,2-diacyl-sn-glycerol 3-phosphate) by esterifying an acyl-group to the sn-2 position of the glycerol backbone. Next, magnesium-dependent phosphatidate phosphatase catalyzes the conversion of phosphatidic acid into diacylglycerol. Last, the enzyme diacylglycerol O-acyltransferase synthesizes triacylglycerol from diacylglycerol and a fatty acyl-CoA.

## Proteins
Glycerol-3-phosphate dehydrogenase [NAD(+)], cytoplasmic (GPD1, Q5EA88); Dihydroxyacetone phosphate acyltransferase (GNPAT, A4IF87); Lipin 1 (LPIN1, E1BPE8); Diacylglycerol O-acyltransferase 1 (DGAT1, Q8MK44); 1-acyl-sn-glycerol-3-phosphate acyltransferase alpha (AGPAT1, Q95JH2)

## Metabolites
Coenzyme A; DG(22:0/22:0/0:0); Dihydroxyacetone phosphate; Docosadienoyl-CoA; Docosanoyl-CoA; Glycerol 3-phosphate; Hydrogen Ion; LPA(22:0/0:0); NAD; NADH; PA(22:0/22:0); Phosphate; TG(22:0/22:0/22:2(13Z,16Z)); Water

## Steps
1. NADH + Dihydroxyacetone phosphate + Hydrogen Ion => NAD + Glycerol 3-phosphate; enzyme: Glycerol-3-phosphate dehydrogenase [NAD(+)], cytoplasmic (GPD1)
2. Docosanoyl-CoA + Glycerol 3-phosphate => Coenzyme A + LPA(22:0/0:0); enzyme: Dihydroxyacetone phosphate acyltransferase (GNPAT)
3. Transport: LPA(22:0/0:0) [Mitochondrial Outer Membrane] => LPA(22:0/0:0) [Endoplasmic Reticulum Membrane]
4. Docosanoyl-CoA + LPA(22:0/0:0) => Coenzyme A + PA(22:0/22:0); enzyme: 1-acyl-sn-glycerol-3-phosphate acyltransferase alpha (AGPAT1)
5. PA(22:0/22:0) + Water => DG(22:0/22:0/0:0) + Phosphate; enzyme: Lipin 1 (LPIN1)
6. DG(22:0/22:0/0:0) + Docosadienoyl-CoA => Coenzyme A + TG(22:0/22:0/22:2(13Z,16Z)); enzyme: Diacylglycerol O-acyltransferase 1 (DGAT1)

## Linked pathways
Glycolysis via Dihydroxyacetone phosphate

Pathway: De Novo Triacylglycerol Biosynthesis TG(22:0/22:0/22:2(13Z,16Z)) (SMP0076988, PW078004)